L_lactis_NZ9000 (DriesClose/Validation-PaRMMoSaHN): adenosine nucleotides degradation II
Organism: an organism or community that the file does not name
28 reactions and 5 genes.

reaction | equation | compartment | EC | gene rule | PMID
rxn00132_c0: Adenosine 5'-monophosphate phosphohydrolase | H2O + AMP → Phosphate + Adenosine | cytosol | 3.1.3.5 | KDHFCO_05215 or KDHFCO_07385 | -
rxn01137_c0: Adenosine aminohydrolase | H2O + H+ + Adenosine → NH3 + Inosine | cytosol | 3.5.4.4 | KDHFCO_01595 | -
rxn01358_c0: inosine:phosphate alpha-D-ribosyltransferase | Phosphate + Inosine ⇌ Ribose 1-phosphate + HYXN | cytosol | 2.4.2.1 | KDHFCO_08290 | -
rxn01985_c0: Deoxyinosine:orthophosphate ribosyltransferase | Phosphate + Deoxyinosine ⇌ HYXN + deoxyribose-1-phosphate | cytosol | 2.4.2.2, 2.4.2.4 | KDHFCO_05560 or KDHFCO_08290 | -
rxn01446_c0: Deoxyguanosine:orthophosphate ribosyltransferase | Phosphate + Deoxyguanosine ⇌ Guanine + deoxyribose-1-phosphate | cytosol | 2.4.2.2, 2.4.2.4 | KDHFCO_05560 or KDHFCO_08290 | -
rxn01548_c0: guanosine:phosphate alpha-D-ribosyltransferase | Phosphate + Guanosine ⇌ Ribose 1-phosphate + Guanine | cytosol | 2.4.2.1 | KDHFCO_08290 | -
rxn01138_c0: Adenosine:phosphate alpha-D-ribosyltransferase | Phosphate + Adenosine ⇌ Adenine + Ribose 1-phosphate | cytosol | 2.4.2.1 | KDHFCO_08290 | -
rxn01859_c0: Deoxyadenosine:orthophosphate ribosyltransferase | Phosphate + Deoxyadenosine ⇌ Adenine + deoxyribose-1-phosphate | cytosol | 2.4.2.1 | KDHFCO_08290 | -
rxn01799_c0: deoxyuridine:orthophosphate 2-deoxy-D-ribosyltransferase | Phosphate + Deoxyuridine ⇌ Uracil + deoxyribose-1-phosphate | cytosol | 2.4.2.2, 2.4.2.4 | KDHFCO_05560 or KDHFCO_08290 | -
rxn01684_c0: purine-nucleoside:phosphate ribosyltransferase | Phosphate + Nebularine ⇌ Ribose 1-phosphate + Purine | cytosol | 2.4.2.1 | KDHFCO_08290 | -
rxn00363_c0: Cytidine-5'-monophosphate phosphohydrolase | H2O + CMP → Phosphate + Cytidine | cytosol | 3.1.3.5 | KDHFCO_05215 or KDHFCO_07385 | -
rxn00708_c0: Uridine 5'-monophosphate phosphohydrolase | H2O + UMP → Phosphate + Uridine | cytosol | 3.1.3.5 | KDHFCO_05215 or KDHFCO_07385 | -
rxn00831_c0: Inosine 5'-monophosphate phosphohydrolase | H2O + IMP → Phosphate + Inosine | cytosol | 3.1.3.5 | KDHFCO_05215 or KDHFCO_07385 | -
rxn00913_c0: Guanosine 5'-monophosphate phosphohydrolase | H2O + GMP → Phosphate + Guanosine | cytosol | 3.1.3.5 | KDHFCO_05215 or KDHFCO_07385 | -
rxn01145_c0: Thymidylate 5'-phosphohydrolase | H2O + dTMP → Phosphate + Thymidine | cytosol | 3.1.3.5 | KDHFCO_05215 or KDHFCO_07385 | -
rxn01218_c0: 2'-Deoxycytidine 5'-monophosphate phosphohydrolase | H2O + dCMP → Phosphate + Deoxycytidine | cytosol | 3.1.3.5 | KDHFCO_05215 or KDHFCO_07385 | -
rxn01445_c0: 2'-Deoxyguanosine 5'-monophosphate phosphohydrolase | H2O + dGMP → Phosphate + Deoxyguanosine | cytosol | 3.1.3.5 | KDHFCO_05215 or KDHFCO_07385 | -
rxn01507_c0: 2'-Deoxyadenosine 5'-monophosphate phosphohydrolase | H2O + dAMP → Phosphate + Deoxyadenosine | cytosol | 3.1.3.5 | KDHFCO_05215 or KDHFCO_07385 | -
rxn01858_c0: Deoxyadenosine aminohydrolase | H2O + H+ + Deoxyadenosine → NH3 + Deoxyinosine | cytosol | 3.5.4.4 | KDHFCO_01595 | -
rxn01521_c0: 2'-Deoxyuridine 5'-monophosphate phosphohydrolase | H2O + dUMP → Phosphate + Deoxyuridine | cytosol | 3.1.3.5 | KDHFCO_05215 or KDHFCO_07385 | -
rxn01670_c0: Nicotinamide ribonucleotide phosphohydrolase | H2O + Nicotinamide ribonucleotide → Phosphate + N-Ribosylnicotinamide | cytosol | 3.1.3.5 | KDHFCO_05215 or KDHFCO_07385 | -
rxn01646_c0: N-Ribosylnicotinamide:orthophosphate ribosyltransferase | Phosphate + N-Ribosylnicotinamide → H+ + Ribose 1-phosphate + Nicotinamide | cytosol | 2.4.2.1 | KDHFCO_08290 | -
rxn01961_c0: Xanthosine 5'-phosphate phosphohydrolase | H2O + XMP → Phosphate + Xanthosine | cytosol | 3.1.3.5 | KDHFCO_05215 or KDHFCO_07385 | -
rxn01649_c0: Xanthosine:orthophosphate ribosyltransferase | Phosphate + Xanthosine → Ribose 1-phosphate + XAN | cytosol | 2.4.2.1 | KDHFCO_08290 | -
rxn02400_c0: Nicotinate D-ribonucleotide phosphohydrolase | H2O + Nicotinate ribonucleotide → Phosphate + Nicotinate D-ribonucleoside | cytosol | 3.1.3.5 | KDHFCO_05215 or KDHFCO_07385 | -
rxn01647_c0: Nicotinate D-ribonucleoside:orthophosphate ribosyltransferase | Phosphate + Nicotinate D-ribonucleoside → H+ + Ribose 1-phosphate + Niacin | cytosol | 2.4.2.1 | KDHFCO_08290 | -
rxn05050_c0: 5'-ribonucleotide phosphohydrolase | H2O + 5'-Ribonucleotide → Phosphate + H+ + Ribonucleoside | cytosol | 3.1.3.5 | KDHFCO_05215 or KDHFCO_07385 | -
rxn09010_c0: 5'-nucleotidase (dIMP) | H2O + dIMP → Phosphate + Deoxyinosine | cytosol | 3.1.3.5 | KDHFCO_05215 or KDHFCO_07385 | -

Genes: KDHFCO_05215, KDHFCO_07385, KDHFCO_01595, KDHFCO_08290, KDHFCO_05560